# Tuberculosis - Mycobacterium tuberculosis Beijing/NITR203
KEGG pathway mtj05152
Organism: Mycobacterium tuberculosis Beijing/NITR203 (Prokaryotes > Bacteria > Actinomycetota > Mycobacterium)
Projected from a reference pathway through KEGG orthologs, so not all of it need apply to this organism.
Class: Human Diseases > Infectious disease: bacterial

## Interactions and regulation (reference wiring, genes placed by orthology)
  Key: -> activation, -| inhibition, => induced expression, =| repressed expression, --- binding, -+- dissociation, ..> indirect effect, -/- lost interaction, ... state change.
  J112_17780 [sapM] -| 1-Phosphatidyl-1D-myo-inositol 3-phosphate (dephosphorylation)

## Genes
  J112_20530: hypothetical protein [K14952]
  J112_20225: 19 kDa lipoprotein antigen precursor [K14953]
  J112_07595: hypothetical protein [K14954]
  J112_06845: lipoprotein [K14955]
  J112_05010: phosphate ABC transporter substrate-binding protein [K02040]
  J112_05030: periplasmic phosphate-binding lipoprotein [K02040]
  J112_05040: periplasmic phosphate-binding lipoprotein [K02040]
  dnaK (J112_01880): molecular chaperone DnaK [K04043]
  groEL (J112_02345): chaperonin GroEL [K04077; EC 5.6.1.7]
  groEL (J112_18385): chaperonin GroEL [K04077; EC 5.6.1.7]
  J112_20820: 6 kDa early secretory antigenic target ESXA [K14956]
  J112_01575: low molecular weight protein antigen 7 [K14956]
  J112_09590: putative ESAT-6 like protein [K14956]
  J112_18540: putative ESAT-6 like protein [K14956]
  J112_18545: ESAT-6 like protein EsxU [K14956]
  J112_20815: 10 kDa culture filtrate antigen EsxB (Lhp) (Cfp10) [K14956]
  J112_20905: ESAT-6 like protein [K14956]
  J112_20910: ESAT-6 like protein [K14956]
  J112_20990: hypothetical protein [K14956]
  J112_12585: hypothetical protein [K14956]
  J112_12590: putative ESAT-6 like protein [K14956]
  J112_16155: secreted antigen, putative [K14956]
  J112_16175: secreted ESAT-6 like protein ESXR (TB10.3) (ESAT-6 like protein 9) [K14956]
  J112_16180: PE family protein [K14956]
  J112_01570: hypothetical protein [K14956]
  J112_05600: ESAT-6 like protein 1 [K14956]
  J112_05605: hypothetical protein [K14956]
  J112_06460: ESAT-6 like protein [K14956]
  J112_06465: putative ESAT-6 like protein [K14956]
  J112_20985: hypothetical protein [K14956]
  J112_19460: ESAT-6 like protein 1 [K14956]
  J112_19465: hypothetical protein [K14956]
  J112_17780: acid phosphatase [K21302; EC 3.1.3.64]
  J112_02185: serine/threonine-protein kinase [K14949; EC 2.7.11.1]
